One subsystem of bin77.mdl (vicru93/Community-scale-metabolic-modelling-in-AD), a genome-scale metabolic model of an organism or community that the file does not name: 13 reactions and 26 genes.
The model file names no subsystems; reactions are grouped by the subsystem or pathway that their identifiers have in BiGG, VMH, KEGG or MetaCyc, so a group may be only a fragment of its pathway.

- H2O + D-Cysteine <-> NH3 + Pyruvate + H+ + H2S in the cytosol. D-cysteine sulfide-lyase (deaminating; pyruvate-forming) (EC 4.4.1.15), encoded by bin77.fa_assembly.RAST.CDS.1309 and bin77.fa_assembly.RAST.CDS.1309_mRNA.
- H2S + O-Acetyl-L-serine -> Acetate + L-Cysteine in the cytosol. O3-acetyl-L-serine:hydrogen-sulfide 2-amino-2-carboxyethyltransferase (EC 2.5.1.65, 2.5.1.47), encoded by bin77.fa_assembly.RAST.CDS.647_mRNA and bin77.fa_assembly.RAST.CDS.1199_mRNA and bin77.fa_assembly.RAST.CDS.647 and bin77.fa_assembly.RAST.CDS.1199.
- 2-Oxoglutarate + L-Cysteine <-> L-Glutamate + Mercaptopyruvate in the cytosol. L-Cysteine:2-oxoglutarate aminotransferase (EC 2.6.1.1, 2.6.1.3), encoded by bin77.fa_assembly.RAST.CDS.185_mRNA and bin77.fa_assembly.RAST.CDS.1723 and bin77.fa_assembly.RAST.CDS.185 and bin77.fa_assembly.RAST.CDS.1766 and bin77.fa_assembly.RAST.CDS.1723_mRNA and bin77.fa_assembly.RAST.CDS.1766_mRNA.
- 2-Oxoglutarate + L-Cysteate <-> L-Glutamate + 3-Sulfopyruvate in the cytosol. L-Cysteate:2-oxoglutarate aminotransferase (EC 2.6.1.1), encoded by bin77.fa_assembly.RAST.CDS.185_mRNA and bin77.fa_assembly.RAST.CDS.1723 and bin77.fa_assembly.RAST.CDS.185 and bin77.fa_assembly.RAST.CDS.1766 and bin77.fa_assembly.RAST.CDS.1723_mRNA and bin77.fa_assembly.RAST.CDS.1766_mRNA.
- NAD + (2R)-3-Sulfolactate <-> NADH + H+ + 3-Sulfopyruvate in the cytosol. (R)-2-hydroxyacid:NAD+ oxidoreductase (EC 1.1.1.272, 1.1.1.337), encoded by bin77.fa_assembly.RAST.CDS.1094_mRNA and bin77.fa_assembly.RAST.CDS.818_mRNA and bin77.fa_assembly.RAST.CDS.818 and bin77.fa_assembly.RAST.CDS.1094.
- Acetyl-CoA + L-Serine -> CoA + O-Acetyl-L-serine in the cytosol. acetyl-CoA:L-serine O-acetyltransferase (EC 2.3.1.30), no gene assigned.
- H2O + S-Adenosyl-homocysteine -> Homocysteine + Adenosine in the cytosol. S-Adenosyl-L-homocysteine hydrolase (EC 3.3.1.1), no gene assigned.
- Homocysteine + 5-Methyltetrahydrofolate <-> L-Methionine + Tetrahydrofolate in the cytosol. 5-Methyltetrahydrofolate:L-homocysteine S-methyltransferase (EC 2.1.1.13), encoded by bin77.fa_assembly.RAST.CDS.1816 and bin77.fa_assembly.RAST.CDS.1816_mRNA and bin77.fa_assembly.RAST.CDS.979 and bin77.fa_assembly.RAST.CDS.979_mRNA.
- H2O + ATP + L-Methionine -> Phosphate + PPi + S-Adenosyl-L-methionine + H+ in the cytosol. ATP:L-methionine S-adenosyltransferase (EC 2.5.1.6), encoded by bin77.fa_assembly.RAST.CDS.1472_mRNA and bin77.fa_assembly.RAST.CDS.1472.
- S-Adenosyl-L-methionine + H+ -> CO2 + S-Adenosylmethioninamine in the cytosol. S-adenosyl-L-methionine carboxy-lyase [(5-deoxy-5-adenosyl)(3-aminopropyl)methylsulfonium-forming] (EC 4.1.1.50), no gene assigned.
- Putrescine + S-Adenosylmethioninamine -> H+ + 5-Methylthioadenosine + Spermidine in the cytosol. S-Adenosylmethioninamine:putrescine 3-aminopropyltransferase (EC 2.5.1.16), encoded by bin77.fa_assembly.RAST.CDS.759_mRNA and bin77.fa_assembly.RAST.CDS.759.
- H+ + 5-Methylthioadenosine + 1-Aminocyclopropane-1-carboxylate -> S-Adenosyl-L-methionine in the cytosol. S-adenosyl-L-methionine methylthioadenosine-lyase (1-aminocyclopropane-1-carboxylate-forming) (EC 4.4.1.14), no gene assigned.
- H2O + L-Methionine + trdox <-> L-Methionine S-oxide + trdrd in the cytosol. L-methionine:oxidized-thioredoxin S-oxidoreductase (EC 1.8.4.13, 1.8.4.14), encoded by bin77.fa_assembly.RAST.CDS.1296_mRNA and bin77.fa_assembly.RAST.CDS.1296.

Subsystem: Cysteine and methionine metabolism